# Mismatch repair - Helicobacter pylori Aklavik86
KEGG pathway hpyk03430
Organism: Helicobacter pylori Aklavik86 (Prokaryotes > Bacteria > Campylobacterota > Helicobacter)
Derived from the reference map by orthology, which does not show that the pathway is active here.
Class: Genetic Information Processing > Replication and repair

DNA mismatch repair (MMR) is a highly conserved biological pathway that plays a key role in maintaining genomic stability. MMR corrects DNA mismatches generated during DNA replication, thereby preventing mutations from becoming permanent in dividing cells. MMR also suppresses homologous recombination and was recently shown to play a role in DNA damage signaling. Defects in MMR are associated with genome-wide instability, predisposition to certain types of cancer including HNPCC, resistance to certain chemotherapeutic agents, and abnormalities in meiosis and sterility in mammalian systems. The Escherichia coli MMR pathway has been extensively studied and is well characterized. In E. coli, the mismatch-activated MutS-MutL-ATP complex licenses MutH to incise the nearest unmethylated GATC sequence. UvrD and an exonuclease generate a gap. This gap is filled by pol III and DNA ligase. The GATC sites are then methylated by Dam. Several human MMR proteins have been identified based on their homology to E. coli MMR proteins. These include human homologs of MutS and MutL. Although E. coli MutS and MutL proteins are homodimers, human MutS and MutL homologs are heterodimers. The role of hemimethylated dGATC sites as a signal for strand discrimination is not conserved from E. coli to human. Human MMR is presumed to be nick-directed in vivo, and is thought to discriminate daughter and template strands using a strand-specific nick.

Genes:
- HPAKL86_04535: recombination and DNA strand exchange inhibitor protein [K07456]
- HPAKL86_00545: DNA helicase II [K03657; EC 5.6.2.4]
- HPAKL86_02430: rep helicase, single-stranded DNA-dependent ATPase [K03657; EC 5.6.2.4]
- xseA (HPAKL86_02265): exodeoxyribonuclease VII large subunit [K03601; EC 3.1.11.6]
- HPAKL86_00525: exodeoxyribonuclease VII small subunit [K03602; EC 3.1.11.6]
- HPAKL86_03560: single-stranded-DNA-specific exonuclease [K07462; EC 3.1.-.-]
- HPAKL86_06620: single-stranded DNA-binding protein [K03111]
- dnaE (HPAKL86_00845): DNA polymerase III subunit alpha [K02337; EC 2.7.7.7]
- HPAKL86_04135: DNA polymerase III subunit beta [K02338; EC 2.7.7.7]
- HPAKL86_03695: DNA polymerase III subunits gamma and tau [K02343; EC 2.7.7.7]
- HPAKL86_06630: DNA polymerase III subunit delta [K02340; EC 2.7.7.7]
- HPAKL86_01210: DNA polymerase III subunit delta' [K02341; EC 2.7.7.7]
- HPAKL86_00345: DNA polymerase III subunit epsilon [K02342; EC 2.7.7.7]
- ligA (HPAKL86_04180): NAD-dependent DNA ligase LigA [K01972; EC 6.5.1.2]
- HPAKL86_03355: type II adenine specific DNA methyltransferase [K06223; EC 2.1.1.72]
